KBase model GCF_000348805.1: Citrate cycle (TCA cycle)
Organism: Blattabacterium cuenoti BPAA
11 reactions and 9 genes.
The model file names no subsystems; reactions are grouped by the subsystem or pathway that their identifiers have in BiGG, VMH, KEGG or MetaCyc, so a group may be only a fragment of its pathway.

1. (S)-malate:NAD+ oxidoreductase (rxn00248_c0), EC 1.1.1.299, 1.1.1.37
   NAD + L-Malate <=> NADH + Oxaloacetate + H+  (cytosol)
   Genes: BPAA_RS00115
   KEGG R00342

2. acetyl-CoA:oxaloacetate C-acetyltransferase (thioester-hydrolysing) (rxn00256_c0), EC 2.3.3.1, 2.3.3.16, 2.3.3.3
   H2O + Acetyl-CoA + Oxaloacetate => CoA + H+ + Citrate  (cytosol)
   Genes: BPAA_RS00485
   KEGG R00351

3. citrate hydro-lyase (cis-aconitate-forming) (rxn00974_c0), EC 4.2.1.3, 4.2.1.4
   Citrate <=> H2O + cis-Aconitate  (cytosol)
   Genes: BPAA_RS03065
   KEGG R01325

4. isocitrate hydro-lyase (cis-aconitate-forming) (rxn01388_c0), EC 4.2.1.3
   Isocitrate <=> H2O + cis-Aconitate  (cytosol)
   Genes: BPAA_RS03065
   KEGG R01900

5. Succinate:CoA ligase (ADP-forming) (rxn00285_c0), EC 6.2.1.5
   ATP + CoA + Succinate <=> ADP + Phosphate + Succinyl-CoA  (cytosol)
   Genes: BPAA_RS00240 and BPAA_RS02960
   KEGG R00405

6. succinyl-CoA:enzyme N6-(dihydrolipoyl)lysine S-succinyltransferase (rxn01872_c0), EC 2.3.1.61
   Succinyl-CoA + Dihydrolipoamide <=> CoA + S-Succinyldihydrolipoamide  (cytosol)
   Genes: BPAA_RS00220
   KEGG R02570

7. 3-Carboxy-1-hydroxypropyl-ThPP:lipoamde (rxn02376_c0), EC 1.2.4.2
   Lipoamide + 3-Carboxy-1-hydroxypropyl-ThPP <=> TPP + S-Succinyldihydrolipoamide  (cytosol)
   Genes: BPAA_RS00215
   KEGG R03316

8. 2-Oxoglutarate:Thiamin diphosphate 2-oxidoreductase(decarboxylating (rxn00441_c0), EC 1.2.4.2
   2-Oxoglutarate + TPP + H+ => CO2 + 3-Carboxy-1-hydroxypropyl-ThPP  (cytosol)
   Genes: BPAA_RS00215
   KEGG R00621

9. (S)-malate hydro-lyase (fumarate-forming) (rxn00799_c0), EC 4.2.1.2
   L-Malate <=> H2O + Fumarate  (cytosol)
   Genes: BPAA_RS00505
   KEGG R01082

10. Isocitrate:NADP+ oxidoreductase (decarboxylating) (rxn01387_c0), EC 1.1.1.42
   NADP + Isocitrate <=> NADPH + H+ + Oxalosuccinate  (cytosol)
   Genes: BPAA_RS01805
   KEGG R01899

11. oxalosuccinate carboxy-lyase (2-oxoglutarate-forming) (rxn00199_c0), EC 1.1.1.42, 4.1.1.-
   H+ + Oxalosuccinate => CO2 + 2-Oxoglutarate  (cytosol)
   Genes: BPAA_RS01805
   KEGG R00268

Genes: BPAA_RS01805, BPAA_RS00215, BPAA_RS00220, BPAA_RS00115, BPAA_RS00240, BPAA_RS02960, BPAA_RS00505, BPAA_RS03065, BPAA_RS00485